One subsystem of Staphylococcus aureus subsp. aureus JH1 SEED model (ModelSEED/ProjectNotebooks), a genome-scale metabolic model of Staphylococcus aureus subsp. aureus JH1: 29 reactions and 18 genes.

1. ATP:CMP phosphotransferase, EC 2.7.4.14
   ATP + CMP <=> ADP + CDP  (cytosol)
   Genes: peg.1425

2. ATP:nucleoside-diphosphate phosphatransferase, EC 2.7.4.6
   ATP + CDP <=> ADP + CTP  (cytosol)
   Genes: peg.1433

3. UTP:ammonia ligase(ADP-forming), EC 6.3.4.2
   ATP + NH3 + UTP <=> ADP + Phosphate + CTP + 2 H+  (cytosol)
   Genes: peg.267

4. 2',3'-Cyclic UMP 3'-nucleotidohydrolase, EC 3.1.4.16
   H2O + 2',3'-Cyclic UMP => 3'-UMP  (cytosol)
   Genes: (peg.822) or (peg.1780)

5. ATP:nucleoside-diphosphate phosphatransferase, EC 2.7.4.6
   ATP + IDP <=> ADP + ITP  (cytosol)
   Genes: peg.1433

6. 2'-Deoxycytidine 5'-monophosphate phosphohydrolase, EC 3.1.3.5
   H2O + dCMP => Phosphate + H+ + Deoxycytidine  (cytosol)
   Genes: (peg.2318) or (peg.950)

7. Deoxycytidine aminohydrolase, EC 3.5.4.5
   H2O + H+ + Deoxycytidine => NH3 + Deoxyuridine  (cytosol)
   Genes: peg.1457

8. ATP:deoxyuridine 5'-phosphotransferase, EC 2.7.1.21
   ATP + Deoxyuridine <=> ADP + dUMP  (cytosol)
   Genes: peg.259

9. 5,10-Methylenetetrahydrofolate:dUMP C-methyltransferase, EC 2.1.1.45
   5-10-Methylenetetrahydrofolate + dUMP => dTMP + Dihydrofolate  (cytosol)
   Genes: peg.1435

10. ATP:dTMP phosphotransferase, EC 2.7.4.9
   ATP + dTMP <=> ADP + dTDP  (cytosol)
   Genes: peg.2231

11. ATP:nucleoside-diphosphate phosphatransferase, EC 2.7.4.6
   ATP + dTDP <=> ADP + TTP  (cytosol)
   Genes: peg.1433

12. ATP:thymidine 5'-phosphotransferase, EC 2.7.1.21
   ATP + Thymidine <=> ADP + dTMP  (cytosol)
   Genes: peg.259

13. Thymidylate 5'-phosphohydrolase, EC 3.1.3.5
   H2O + dTMP => Phosphate + H+ + Thymidine  (cytosol)
   Genes: (peg.2318) or (peg.950)

14. ATP:dTMP phosphotransferase, EC 2.7.4.4
   ATP + dUMP <=> ADP + dUDP  (cytosol)
   Genes: peg.2231

15. ATP:nucleoside-diphosphate phosphatransferase, EC 2.7.4.6
   ATP + dUDP <=> ADP + dUTP  (cytosol)
   Genes: peg.1433

16. deoxyuridine:orthophosphate 2-deoxy-D-ribosyltransferase, EC 2.4.2.1
   Phosphate + H+ + Deoxyuridine <=> Uracil + deoxyribose-1-phosphate  (cytosol)
   Genes: (peg.275) or (peg.814)

17. UMP:pyrophosphate phosphoribosyltransferase, EC 2.4.2.9
   Uracil + PRPP => PPi + UMP  (cytosol)
   Genes: peg.2172

18. Uridine 5'-monophosphate phosphohydrolase, EC 3.1.3.5
   H2O + UMP => Phosphate + H+ + Uridine  (cytosol)
   Genes: (peg.2318) or (peg.950)

19. ATP:nucleoside-phosphate phosphotransferase, EC 2.7.4.4
   ATP + UMP <=> ADP + UDP  (cytosol)
   Genes: peg.1425

20. 2',3'-Cyclic CMP 3'-nucleotidohydrolase, EC 3.1.4.16
   H2O + 2',3'-Cyclic CMP => 3'-CMP  (cytosol)
   Genes: (peg.822) or (peg.1780)

21. ATP:nucleoside-diphosphate phosphatransferase, EC 2.7.4.6
   ATP + UDP <=> ADP + UTP  (cytosol)
   Genes: peg.1433

22. UTP:ammonia ligase(ADP-forming), EC 6.3.4.2
   H2O + ATP + L-Glutamine + UTP => ADP + Phosphate + L-Glutamate + CTP + 2 H+  (cytosol)
   Genes: peg.267

23. P1,P4-Bis(5'-nucleosyl)-tetraphosphate nucleotidohydrolase, EC 3.6.1.17
   H2O + UppppU => UTP + UMP  (cytosol)
   Genes: peg.193

24. TRDR, EC 1.8.1.9
   NADPH + H+ + trdox <=> NADP + trdrd  (cytosol)
   Genes: (peg.1883) or (peg.1423) or (peg.2405)

25. ATP:CMP phosphotransferase, EC 2.7.4.14
   ATP + dCMP <=> ADP + dCDP  (cytosol)
   Genes: peg.1425

26. ATP:nucleoside-diphosphate phosphatransferase, EC 2.7.4.6
   ATP + dCDP <=> ADP + dCTP  (cytosol)
   Genes: peg.1433

27. Cytidine-5'-monophosphate phosphohydrolase, EC 3.1.3.5
   H2O + CMP => Phosphate + H+ + Cytidine  (cytosol)
   Genes: (peg.2318) or (peg.950)

28. Cytidine:orthophosphate alpha-D-ribosyltransferase, EC 2.4.2.2
   Phosphate + H+ + Cytidine <=> Cytosine + Ribose 1-phosphate  (cytosol)
   Genes: peg.275

29. Cytidine aminohydrolase, EC 3.5.4.5
   H2O + H+ + Cytidine => NH3 + Uridine  (cytosol)
   Genes: peg.1457

Genes: peg.2318, peg.950, peg.2231, peg.1425, peg.822, peg.1780, peg.1433, peg.1435, peg.1457, peg.259, peg.275, peg.193, peg.1883, peg.1423, peg.2405, peg.267, peg.2172, peg.814

Subsystem: pyrimidine conversions